Cardiolipin Biosynthesis CL(i-12:0/i-22:0/a-25:0/i-15:0) (SMP0054393, PW055301)

Organism: Homo sapiens
Category: Disease

Description
Cardiolipin (CL) is an important component of the inner mitochondrial membrane where it constitutes about 20% of the total lipid composition. It is essential for the optimal function of numerous enzymes that are involved in mitochondrial energy metabolism. (Wikipedia) Cardiolipin biosynthesis occurs mainly in the mitochondria, but there also exists an alternative synthesis route for CDP-diacylglycerol that takes place in the endoplasmic reticulum. This second route may supplement this pathway. All membrane-localized enzymes are coloured dark green in the image. First, dihydroxyacetone phosphate (or glycerone phosphate) from glycolysis is used by the cytosolic enzyme glycerol-3-phosphate dehydrogenase [NAD(+)] to synthesize sn-glycerol 3-phosphate. Second, the mitochondrial outer membrane enzyme glycerol-3-phosphate acyltransferase esterifies an acyl-group to the sn-1 position of sn-glycerol 3-phosphate to form 1-acyl-sn-glycerol 3-phosphate (lysophosphatidic acid or LPA). Third, the enzyme 1-acyl-sn-glycerol-3-phosphate acyltransferase converts LPA into phosphatidic acid (PA or 1,2-diacyl-sn-glycerol 3-phosphate) by esterifying an acyl-group to the sn-2 position of the glycerol backbone. PA is then transferred to the inner mitochondrial membrane to continue cardiolipin synthesis. Fourth, magnesium-dependent phosphatidate cytidylyltransferase catalyzes the conversion of PA into CDP-diacylglycerol. Fifth, CDP-diacylglycerol--glycerol-3-phosphate 3-phosphatidyltransferase synthesizes phosphatidylglycerophosphate (PGP). Sixth, phosphatidylglycerophosphatase and protein-tyrosine phosphatase dephosphorylates PGP to form phosphatidylglycerol (PG). Last, cardiolipin synthase catalyzes the synthesis of cardiolipin by transferring a phosphatidyl group from a second CDP-diacylglycerol to PG. It requires a divalent metal cation cofactor. Newly synthesized cardiolipins undergo remodeling, a process carried out by the enzyme tafazzin. A mutated tafazzin gene disrupts this post-synthetic remodeling and causes Barth syndrome (BTHS), an X-linked human disease (PMID: 16973164). BTHS patients seem to lack acyl specificity and consequently, many potential cardiolipin species can exist (PMID: 16226238).

Reactions
1. NADH + Dihydroxyacetone phosphate + Hydrogen Ion => NAD + Glycerol 3-phosphate; catalysed by Glycerol-3-phosphate dehydrogenase [NAD(+)], cytoplasmic (GPD1)
2. Isododecanoyl-CoA + Glycerol 3-phosphate => Coenzyme A + LPA(i-12:0/0:0); catalysed by Glycerol-3-phosphate acyltransferase 1, mitochondrial (GPAM)
3. LPA(i-12:0/0:0) + Isodocosanoyl-CoA => Coenzyme A + PA(i-12:0/i-22:0); catalysed by 1-acyl-sn-glycerol-3-phosphate acyltransferase epsilon (AGPAT5)
4. PA(i-12:0/i-22:0) + Cytidine triphosphate => CDP-DG(i-12:0/i-22:0) + Pyrophosphate; catalysed by Phosphatidate cytidylyltransferase 2 (CDS2); EC 2.7.7.41
5. CDP-DG(i-12:0/i-22:0) + Glycerol 3-phosphate => Cytidine monophosphate + PGP(i-12:0/i-22:0); catalysed by CDP-diacylglycerol--glycerol-3-phosphate 3-phosphatidyltransferase, mitochondrial (PGS1); EC 2.7.8.5
6. Water + PGP(i-12:0/i-22:0) => PG(i-12:0/i-22:0) + Phosphate; catalysed by Phosphatidylglycerophosphatase and protein-tyrosine phosphatase 1 (PTPMT1)
7. PG(i-12:0/i-22:0) + CDP-DG(a-25:0/i-15:0) => Cytidine monophosphate + CL(i-12:0/i-22:0/a-25:0/i-15:0); catalysed by Cardiolipin synthase (CRLS1)

Linked pathways
Glycolysis via Dihydroxyacetone phosphate

Proteins
Phosphatidate cytidylyltransferase 2 (CDS2, O95674); Cardiolipin synthase (CRLS1, Q9UJA2); CDP-diacylglycerol--glycerol-3-phosphate 3-phosphatidyltransferase, mitochondrial (PGS1, Q32NB8); Glycerol-3-phosphate acyltransferase 1, mitochondrial (GPAM, Q9HCL2); Glycerol-3-phosphate dehydrogenase [NAD(+)], cytoplasmic (GPD1, P21695); Phosphatidylglycerophosphatase and protein-tyrosine phosphatase 1 (PTPMT1, Q8WUK0); 1-acyl-sn-glycerol-3-phosphate acyltransferase epsilon (AGPAT5, Q9NUQ2)

Metabolites
CDP-DG(a-25:0/i-15:0); CDP-DG(i-12:0/i-22:0); CL(i-12:0/i-22:0/a-25:0/i-15:0); Coenzyme A; Cytidine monophosphate; Cytidine triphosphate; Dihydroxyacetone phosphate; Glycerol 3-phosphate; Hydrogen Ion; Isodocosanoyl-CoA; Isododecanoyl-CoA; LPA(i-12:0/0:0); NAD; NADH; PA(i-12:0/i-22:0); PG(i-12:0/i-22:0); PGP(i-12:0/i-22:0); Phosphate; Pyrophosphate; Water

References
PMID 16678169, PMID 21173190, PMID 22409430, PMID 18238778, PMID 16460752, PMID 24549054, PMID 7772607, PMID 14702039, PMID 17974005